One subsystem of AGORA 1.03 Clostridium perfringens ATCC 13124, a genome-scale metabolic model of Clostridium perfringens ATCC 13124: 10 reactions and 7 genes.

1. 4-Hydroxybutanoate:NAD+ oxidoreductase
   4-Hydroxybutanoate + NAD+ <-> H+ + NADH + Succinic semialdehyde  (cytosol)
   Genes: g.203.peg.2169

2. Acetyl-CoA:acetoacetyl-CoA transferase, reversible
   Acetoacetyl-CoA + acetate <-> acetoacetate + Acetyl-CoA  (cytosol)
   Genes: g.203.peg.2412 and unknown gene

3. Acetyl-CoA:butyrate-CoA transferase, reversible
   acetate + Butanoyl-CoA <-> Acetyl-CoA + butyrate  (cytosol)
   Genes: g.203.peg.2412 and unknown gene

4. Butyrate kinase, reversible, EC 2.7.2.7
   ATP + butyrate <-> ADP + Butanoyl phosphate  (cytosol)
   Genes: g.203.peg.1339

5. Phosphate butyryltransferase (EC 2.3.1.19)
   Butanoyl-CoA + phosphate <-> Butanoyl phosphate + CoA  (cytosol)
   Genes: g.203.peg.1057

6. acyl-CoA dehydrogenase (butanoyl-CoA)
   crotonoyl-CoA(4-) + H+ + NADH -> Butanoyl-CoA + NAD+  (cytosol)
   Genes: g.203.peg.1599 or g.203.peg.2143

7. Conversion of crotonoyl-CoA to butyryl-CoA by Bcd-Etf complex
   crotonoyl-CoA(4-) + Oxidized ferredoxin + 2 H+ + 2 NADH <-> Butanoyl-CoA + Reduced ferredoxin + 2 NAD+  (cytosol)

8. Ferredoxin:NAD oxidoreductase, generating a proton motive force
   Reduced ferredoxin [cytosol] + NAD+ [cytosol] <-> Oxidized ferredoxin [cytosol] + H+ [extracellular space] + NADH [cytosol]

9. acetoacetyl-CoA reductase reversible
   Acetoacetyl-CoA + H+ + NADPH -> (S)-3-hydroxybutanoyl-CoA(4-) + NADP+  (cytosol)
   Genes: g.203.peg.1815 or g.203.peg.1815

10. (S)-3-Hydroxybutanoyl-coa[c] 3-epimerase
   (S)-3-hydroxybutanoyl-CoA(4-) <-> (R)-3-hydroxybutanoyl-CoA(4-)  (cytosol)

Subsystem: Butanoate metabolism